2702.495 (emmamglass/bacterialvaginosis_interactions): Glyoxylate and dicarboxylate metabolism
Organism: Gardnerella vaginalis
3 reactions and 3 genes.
The model file names no subsystems; reactions are grouped by the subsystem or pathway that their identifiers have in BiGG, VMH, KEGG or MetaCyc, so a group may be only a fragment of its pathway.
Gene identifiers with a prefix, such as hlr:HALLA_02040, appear to be sequence matches in KEGG and can belong to other species.

1. Formyltetrahydrofolate Hydrolase (rxn32194_c), EC 3.5.1.10
   H2O + 10-Formyltetrahydrofolate <=> Formate + H+ + Tetrahydrofolate  (cytosol)
   Genes: hlr:HALLA_02040

2. Phosphoglycolate Phosphatase, Glyoxysomal (rxn35247_c), EC 3.1.3.18
   2-Phosphoglycolate + H2O => Glycolate + Phosphate  (cytosol)
   Genes: gva:HMPREF0424_0795 or cgy:CGLY_10085

3. 3-Oxalomalate Glyoxylate-Lyase (Oxaloacetate-Forming) (rxn00334_c), EC 4.1.3.13
   3-Oxalomalate <=> Glyoxalate + Oxaloacetate  (cytosol)